De Novo Triacylglycerol Biosynthesis TG(14:0/20:4(5Z,8Z,11Z,14Z)/15:0) (SMP0151240, PW152909)

Organism: Bos taurus
Category: Metabolite Pathway / Metabolic
Propagated by homology from SMP0016654

Description:
A triglyceride (TG, triacylglycerol, TAG, or triacylglyceride) is an ester derived from glycerol and three fatty acids. Triglycerides are the main constituents of body fat in humans and other animals, as well as vegetable fat. They are also present in the blood to enable the bidirectional transference of adipose fat and blood glucose from the liver, and are a major component of human skin oils. (Wikipedia) De novo biosynthesis of triglycerides is also known as the phosphatidic acid pathway, and it is mainly associated with the liver and adipose tissue. All membrane-localized enzymes are coloured dark green in the image. First, dihydroxyacetone phosphate (or glycerone phosphate) from glycolysis is used by the cytosolic enzyme glycerol-3-phosphate dehydrogenase [NAD(+)] to synthesize sn-glycerol 3-phosphate. Second, the mitochondrial outer membrane enzyme glycerol-3-phosphate acyltransferase esterifies an acyl-group to the sn-1 position of sn-glycerol 3-phosphate to form 1-acyl-sn-glycerol 3-phosphate (lysophosphatidic acid or LPA). The next three steps are localized to the endoplasmic reticulum membrane. The enzyme 1-acyl-sn-glycerol-3-phosphate acyltransferase converts LPA into phosphatidic acid (1,2-diacyl-sn-glycerol 3-phosphate) by esterifying an acyl-group to the sn-2 position of the glycerol backbone. Next, magnesium-dependent phosphatidate phosphatase catalyzes the conversion of phosphatidic acid into diacylglycerol. Last, the enzyme diacylglycerol O-acyltransferase synthesizes triacylglycerol from diacylglycerol and a fatty acyl-CoA.

Proteins:
Glycerol-3-phosphate dehydrogenase [NAD(+)], cytoplasmic (GPD1, Q5EA88)

Metabolites:
Arachidonyl-CoA; Coenzyme A; DG(14:0/20:4(5Z,8Z,11Z,14Z)/0:0); Dihydroxyacetone phosphate; Glycerol 3-phosphate; Hydrogen Ion; LysoPA(14:0/0:0); NAD; NADH; PA(14:0/20:4(5Z,8Z,11Z,14Z)); Pentadecanoyl-CoA; Phosphate; Tetradecanoyl-CoA ; TG(14:0/20:4(5Z,8Z,11Z,14Z)/15:0); Water

Reactions among these elements:
1. Dihydroxyacetone phosphate + NADH => Glycerol 3-phosphate + NAD; catalysed by Glycerol-3-phosphate dehydrogenase [NAD(+)], cytoplasmic (GPD1)
2. Tetradecanoyl-CoA  + Glycerol 3-phosphate => Coenzyme A + LysoPA(14:0/0:0); catalysed by Glycerol-3-phosphate acyltransferase (GNPAT), glycerol-3-phosphate acyltransferase
3. LysoPA(14:0/0:0) + Arachidonyl-CoA => Coenzyme A + PA(14:0/20:4(5Z,8Z,11Z,14Z)); catalysed by 1-Acyl-sn-glycerol-3-phosphate acyltransferase (AGPAT1)
4. PA(14:0/20:4(5Z,8Z,11Z,14Z)) + Water => DG(14:0/20:4(5Z,8Z,11Z,14Z)/0:0) + Phosphate; catalysed by Phosphatidate phosphatase
5. DG(14:0/20:4(5Z,8Z,11Z,14Z)/0:0) + Pentadecanoyl-CoA => TG(14:0/20:4(5Z,8Z,11Z,14Z)/15:0) + Coenzyme A; catalysed by Diacylglycerol O-acyltransferase

References:
PMID 16305752, PMID 16276094, PMID 11860120, PMID 19393038, PMID 11827942, PMID 12077321